One subsystem of 299767.18 (emmamglass/ProbioticsAndWomensHealth), a genome-scale metabolic model of Enterobacter ludwigii: 9 reactions and 5 genes.
The model file names no subsystems; reactions are grouped by the subsystem or pathway that their identifiers have in BiGG, VMH, KEGG or MetaCyc, so a group may be only a fragment of its pathway.
Identifiers like vir:X953_15095 are KEGG genes, often of other species, which seem to stand in for this genome's matching genes.

1. Estrone 3-sulfate sulfohydrolase, EC 3.1.6.1, 3.1.6.2
   Estrone 3-sulfate + H2O → Estrone + Sulfate + H+  (cytosol)
   Genes: vir:X953_15095 or brz:CFK38_00615 or bfa:Bfae_28180 or pcay:FRD00_07775

2. 11-Deoxycortisol delta5-delat4-isomerase, EC 1.1.1.145, 5.3.3.1
   Cortodoxone + NADH + H+ ⇌ 17alpha,21-Dihydroxypregnenolone + NAD  (cytosol)
   Genes: dia:Dtpsy_2390

3. 3Beta-Hydroxyandrost-5-En-17-One:Nad+ 3-Oxidoreductase/Delta5-Delta-4 Isomerase, EC 1.1.1.145, 5.3.3.1
   DHA + NAD ⇌ Androstenedione + NADH + H+  (cytosol)
   Genes: dia:Dtpsy_2390

4. Testosterone delta5-delat4-isomerase, EC 1.1.1.145, 5.3.3.1
   Testosterone + NADH + H+ ⇌ Androstenediol + NAD  (cytosol)
   Genes: dia:Dtpsy_2390

5. 16alpha-Hydroxyandrost-4-ene-3,17-dione delta5-delat4-isomerase, EC 1.1.1.145, 5.3.3.1
   4-Androsten-16alpha-ol-3,17-dione + NADH + H+ ⇌ 16alpha-Hydroxydehydroepiandrosterone + NAD  (cytosol)
   Genes: dia:Dtpsy_2390

6. Pregnenolone:NAD+ 3-oxidoreductase, EC 1.1.1.145, 5.3.3.1
   Pregnenolone + NAD ⇌ Progesterone + NADH + H+  (cytosol)
   Genes: dia:Dtpsy_2390

7. Cortisol delta5-delat4-isomerase, EC 1.1.1.145, 5.3.3.1
   Cortisol + NADH + H+ ⇌ 11beta,17alpha,21-Trihydroxypregnenolone + NAD  (cytosol)
   Genes: dia:Dtpsy_2390

8. 21-Hydroxypregnenolone:NAD+ 3-oxidoreductase, EC 1.1.1.145, 5.3.3.1
   21-Hydroxypregnenolone + NAD ⇌ DOC + NADH + H+  (cytosol)
   Genes: dia:Dtpsy_2390

9. 17alpha-Hydroxypregnenolone:NAD+ 3-oxidoreductase, EC 1.1.1.145, 5.3.3.1
   17alpha-Hydroxypregnenolone + NAD ⇌ 17alpha-Hydroxyprogesterone + NADH + H+  (cytosol)
   Genes: dia:Dtpsy_2390

Subsystem: Steroid hormone biosynthesis